One subsystem of Paracoccus_denitrificans_strain_DSM_413_SEED_model (Riemer1818/cattlelyst_models_2021), a genome-scale metabolic model of Paracoccus denitrificans: 16 reactions and 16 genes.
The model file names no subsystems; reactions are grouped by the subsystem or pathway that their identifiers have in BiGG, VMH, KEGG or MetaCyc, so a group may be only a fragment of its pathway.

1. NADPH:NAD+ oxidoreductase (B-specific), EC 1.6.1.1, 1.6.1.2, 1.6.1.3
   NAD + NADPH <-> NADH + NADP  (cytosol_0)
   Genes: fig|266.10.peg.2131

2. ATP:NAD+ 2'-phosphotransferase, EC 2.7.1.23
   ATP + NAD <-> NADP + ADP + H+  (cytosol_0)
   Genes: fig|266.10.peg.4418

3. L aspartate oxygen oxidoreductase, EC 1.4.3.16
   O2 + L-Aspartate -> H2O2 + H+ + Iminoaspartate  (cytosol_0)
   Genes: fig|266.10.peg.3587

4. glycerone phosphate iminosuccinate alkyltransferase cyclizing, EC 2.5.1.72
   Glycerone-phosphate + Iminoaspartate -> 2 H2O + Phosphate + Quinolinate  (cytosol_0)
   Genes: fig|266.10.peg.3588

5. Nicotinate nucleotide pyrophosphate phosphoribosyltransferase carboxylating, EC 2.4.2.19
   H+ + PRPP + Quinolinate -> CO2 + PPi + Nicotinate ribonucleotide  (cytosol_0)
   Genes: fig|266.10.peg.3586

6. Nicotinate D-ribonucleotide phosphohydrolase, EC 3.1.3.5
   H2O + Nicotinate ribonucleotide -> Phosphate + Nicotinate D-ribonucleoside  (cytosol_0)
   Genes: fig|266.10.peg.3723

7. Nicotinate D-ribonucleoside:orthophosphate ribosyltransferase, EC 2.4.2.1
   Phosphate + Nicotinate D-ribonucleoside <-> H+ + Niacin + Ribose 1-phosphate  (cytosol_0)
   Genes: fig|266.10.peg.1217

8. Nicotinate D ribonucleotide diphosphate phosphoribosyltransferase, EC 2.4.2.11
   PPi + Nicotinate ribonucleotide <-> PRPP + Niacin  (cytosol_0)
   Genes: fig|266.10.peg.807

9. N-Ribosylnicotinamide:orthophosphate ribosyltransferase, EC 2.4.2.1
   Phosphate + N-Ribosylnicotinamide <-> H+ + Nicotinamide + Ribose 1-phosphate  (cytosol_0)
   Genes: fig|266.10.peg.1217

10. Nicotinamide amidohydrolase, EC 3.5.1.19, 3.5.1.4
   H2O + Nicotinamide -> NH3 + Niacin  (cytosol_0)
   Genes: fig|266.10.peg.806

11. ATP:nicotinamide-nucleotide adenylyltransferase, EC 2.7.7.1, 2.7.7.18
   ATP + Nicotinate ribonucleotide <-> PPi + Deamido-NAD  (cytosol_0)
   Genes: (fig|266.10.peg.3170 or fig|266.10.peg.3894) or fig|266.10.peg.2120 or (fig|266.10.peg.3894 or fig|266.10.peg.3170)

12. Deamido-NAD+:L-glutamine amido-ligase (AMP-forming), EC 6.3.5.1
   H2O + ATP + L-Glutamine + Deamido-NAD -> NAD + PPi + AMP + L-Glutamate + 2 H+  (cytosol_0)
   Genes: fig|266.10.peg.4630 or fig|266.10.peg.808

13. deamido NAD plus ammonia ligase AMP forming, EC 6.3.1.5, 6.3.5.1
   ATP + NH3 + Deamido-NAD -> NAD + PPi + AMP + 2 H+  (cytosol_0)
   Genes: fig|266.10.peg.808

14. Nicotinamide ribonucleotide phosphohydrolase, EC 3.1.3.5
   H2O + Nicotinamide ribonucleotide -> Phosphate + N-Ribosylnicotinamide  (cytosol_0)
   Genes: fig|266.10.peg.3723 or fig|266.10.peg.4869

15. ATP:N-ribosylnicotinamide 5'-phosphotransferase, EC 2.7.1.22
   ATP + N-Ribosylnicotinamide <-> ADP + H+ + Nicotinamide ribonucleotide  (cytosol_0)
   Genes: fig|266.10.peg.2864

16. ATP:nicotinamide-nucleotide adenylyltransferase, EC 2.7.7.1, 2.7.7.18
   ATP + Nicotinamide ribonucleotide <-> NAD + PPi  (cytosol_0)
   Genes: fig|266.10.peg.2120 or (fig|266.10.peg.3170 or fig|266.10.peg.3894)

Subsystem: Nicotinate and nicotinamide metabolism